A KEGG organism pathway
Organism: Rhodococcus sp. PBTS 1 (Prokaryotes > Bacteria > Actinomycetota > Rhodococcus) (part 6 of 8)
Projected from a reference pathway through KEGG orthologs, so not all of it need apply to this organism.

Further reactions
O-Acetyl-L-serine + Hydrogen sulfide <=> L-Cysteine. O-Acetyl-L-serine + Hydrogen sulfide <=> L-Cysteine + Acetate (R00897, EC 2.5.1.47). Catalysed by cysteine synthase: sbnA (A3Q40_03879).
Betaine aldehyde <=> Betaine. Betaine aldehyde + NAD+ + H2O <=> Betaine + NADH + 2 H+ (R02565, EC 1.2.1.8). Catalysed by betaine-aldehyde dehydrogenase: gbsA (A3Q40_01428).
Betaine aldehyde <=> Betaine. Betaine aldehyde + NADP+ + H2O <=> Betaine + NADPH + 2 H+ (R02566, EC 1.2.1.8). Catalysed by betaine-aldehyde dehydrogenase: gbsA.
Hexadecanoic acid <=> Palmitoyl-CoA. ATP + Hexadecanoic acid + CoA <=> AMP + Palmitoyl-CoA + Diphosphate (R01280, EC 6.2.1.3). Catalysed by long-chain-fatty-acid---CoA ligase: A3Q40_00511, A3Q40_01183, yhfT (A3Q40_02415), fadD (A3Q40_02887).
Ubiquinone + NADH + H+ => Ubiquinol + NAD+. Ubiquinone + NADH + H+ + 4 H+ <=> Ubiquinol + NAD+ + 4 H+ (R11945, EC 7.1.1.2). Catalysed by NADH-quinone oxidoreductase subunit A: nuoA (A3Q40_03870); NADH-quinone oxidoreductase subunit B: nuoB (A3Q40_03869); NADH-quinone oxidoreductase subunit C: nuoC (A3Q40_03868); NADH-quinone oxidoreductase subunit D: nuoD (A3Q40_03867); NADH-quinone oxidoreductase subunit E: nuoE (A3Q40_03866); NADH-quinone oxidoreductase subunit F: nuoF (A3Q40_03865); NADH-quinone oxidoreductase subunit G: nuoG (A3Q40_03864); NADH-quinone oxidoreductase subunit H: nuoH (A3Q40_03863); NADH-quinone oxidoreductase subunit I: nuoI (A3Q40_03862); NADH-quinone oxidoreductase subunit J: nuoJ (A3Q40_03861); NADH-quinone oxidoreductase subunit K: A3Q40_03860; NADH-quinone oxidoreductase subunit L: nuoL_2 (A3Q40_03859); NADH-quinone oxidoreductase subunit M: nuoM (A3Q40_03858); NADH-quinone oxidoreductase subunit N: nuoN (A3Q40_03857).
D-Ribose 5-phosphate <=> 5-Phospho-alpha-D-ribose 1-diphosphate. ATP + D-Ribose 5-phosphate <=> AMP + 5-Phospho-alpha-D-ribose 1-diphosphate (R01049, EC 2.7.6.1). Catalysed by ribose-phosphate pyrophosphokinase: prs (A3Q40_02530).
D-Ribose 5-phosphate + D-Glyceraldehyde 3-phosphate + L-Glutamine <=> Pyridoxal phosphate. D-Ribose 5-phosphate + D-Glyceraldehyde 3-phosphate + L-Glutamine <=> Pyridoxal phosphate + L-Glutamate + 3 H2O + Orthophosphate (R10089, EC 4.3.3.6). Catalysed by pyridoxal 5'-phosphate synthase pdxS subunit: pdxS (A3Q40_01568); pyridoxal 5'-phosphate synthase pdxT subunit: pdxT (A3Q40_01571).
2-Oxoadipate <=> Glutaryl-CoA. 2-Oxoadipate + CoA + NAD+ <=> Glutaryl-CoA + CO2 + NADH + H+ (R01933, EC 1.2.1.-). Catalysed by dihydrolipoyl dehydrogenase: lpdC.
Malonyl-[acyl-carrier protein] + Hexadecanoyl-[acp] <=> 3-Oxostearoyl-[acp]. Hexadecanoyl-[acp] + Malonyl-[acyl-carrier protein] <=> 3-Oxostearoyl-[acp] + Acyl-carrier protein + CO2 (R07762, EC 2.3.1.-). Catalysed by fatty acid synthase, bacteria type: fabF.
3-Oxostearoyl-[acp] <=> (3R)-3-Hydroxyoctadecanoyl-[acyl-carrier protein]. 3-Oxostearoyl-[acp] + NADPH + H+ <=> (3R)-3-Hydroxyoctadecanoyl-[acyl-carrier protein] + NADP+ (R07763, EC 1.1.1.100, 2.3.1.-). Catalysed by 3-oxoacyl-[acyl-carrier protein] reductase: fabG_1, fabG_2, fabG_3, ped, fabG_12, fabG_13; fatty acid synthase, bacteria type: fabF.
(3R)-3-Hydroxyoctadecanoyl-[acyl-carrier protein] <=> (2E)-Octadecenoyl-[acp]. (3R)-3-Hydroxyoctadecanoyl-[acyl-carrier protein] <=> (2E)-Octadecenoyl-[acp] + H2O (R07764, EC 2.3.1.-). Catalysed by fatty acid synthase, bacteria type: fabF.
(2E)-Octadecenoyl-[acp] <=> Octadecanoyl-[acyl-carrier protein]. (2E)-Octadecenoyl-[acp] + NADH + H+ <=> Octadecanoyl-[acyl-carrier protein] + NAD+ (R07765, EC 2.3.1.-). Catalysed by fatty acid synthase, bacteria type: fabF.
Retinol <=> Retinal. Retinol + NAD+ <=> Retinal + NADH + H+ (R02124, EC 1.1.1.1). Catalysed by alcohol dehydrogenase, propanol-preferring: adhT_1 (A3Q40_00051).
CoA <=> Acyl-carrier protein. CoA + Apo-[acyl-carrier protein] <=> Adenosine 3',5'-bisphosphate + Acyl-carrier protein (R01625, EC 2.7.8.7). Catalysed by holo-[acyl-carrier protein] synthase: acpS (A3Q40_00857); enterobactin synthetase component D / holo-[acyl-carrier protein] synthase: npt (A3Q40_01420).
Pantetheine 4'-phosphate <=> Dephospho-CoA. Dephospho-CoA + H2O <=> Pantetheine 4'-phosphate + AMP (R03036, EC 3.6.1.9). Catalysed by nucleoside triphosphate diphosphatase: mazG (A3Q40_02524).
Hexadecanoyl-[acp] <=> Hexadecenoyl-[acyl-carrier protein]. Hexadecanoyl-[acp] + 2 Reduced ferredoxin + Oxygen + 2 H+ <=> Hexadecenoyl-[acyl-carrier protein] + 2 Oxidized ferredoxin + 2 H2O (R08161, EC 1.14.19.2). Catalysed by acyl-[acyl-carrier protein] desaturase: desA1_1 (A3Q40_02386), desA1_2 (A3Q40_02652), desA1_3 (A3Q40_02779).
Hexadecanoyl-[acp] <=> Palmitoyl-CoA. Hexadecanoyl-[acp] + CoA <=> Palmitoyl-CoA + Acyl-carrier protein (R10700, EC 2.3.1.-). Catalysed by fatty acid synthase, bacteria type: fabF.
Acetoacetyl-CoA <=> Acetoacetate. Succinyl-CoA + Acetoacetate <=> Succinate + Acetoacetyl-CoA (R00410, EC 2.8.3.5). Catalysed by 3-oxoacid CoA-transferase subunit A: scoA (A3Q40_01000); 3-oxoacid CoA-transferase subunit B: scoB (A3Q40_01001).
Acetoacetyl-CoA <=> Acetoacetate. ATP + Acetoacetate + CoA <=> AMP + Diphosphate + Acetoacetyl-CoA (R01357, EC 6.2.1.16). Catalysed by acetoacetyl-CoA synthetase: acsA_3 (A3Q40_02980), acs (A3Q40_03181).
Acetoacetyl-CoA <=> (S)-3-Hydroxybutanoyl-CoA. (S)-3-Hydroxybutanoyl-CoA + NADP+ <=> Acetoacetyl-CoA + NADPH + H+ (R01976, EC 1.1.1.157). Catalysed by 3-hydroxybutyryl-CoA dehydrogenase: fadB2.
(S)-3-Hydroxybutanoyl-CoA <=> (R)-3-Hydroxybutanoyl-CoA (R03276, EC 5.1.2.3). Catalysed by 3-hydroxyacyl-CoA dehydrogenase / enoyl-CoA hydratase / 3-hydroxybutyryl-CoA epimerase: fadJ_3.
Propanoyl-CoA <=> Propanoyl phosphate. Propanoyl-CoA + Orthophosphate <=> Propanoyl phosphate + CoA (R00921, EC 2.3.1.8). Catalysed by phosphate acetyltransferase: pta.
Propanoyl-CoA <=> 2-Methylacetoacetyl-CoA. Propanoyl-CoA + Acetyl-CoA <=> CoA + 2-Methylacetoacetyl-CoA (R00927, EC 2.3.1.16). Catalysed by acetyl-CoA acyltransferase: paaJ.
Propanoyl-CoA <=> Enzyme N6-(S-propyldihydrolipoyl)lysine. Propanoyl-CoA + Enzyme N6-(dihydrolipoyl)lysine <=> CoA + Enzyme N6-(S-propyldihydrolipoyl)lysine (R10998, EC 2.3.1.168). Catalysed by 2-oxoisovalerate dehydrogenase E2 component (dihydrolipoyl transacylase): pdhC.
2,5-Dichloro-4-oxohex-2-enedioate <=> 2,5-Dichloro-carboxymethylenebut-2-en-4-olide. 2,5-Dichloro-carboxymethylenebut-2-en-4-olide + H2O <=> 2,5-Dichloro-4-oxohex-2-enedioate (R06835, EC 3.1.1.45). Catalysed by carboxymethylenebutenolidase: A3Q40_03607.
Fumarate <=> L-Aspartate. L-Aspartate <=> Fumarate + Ammonia (R00490, EC 4.3.1.1). Catalysed by aspartate ammonia-lyase: aspA (A3Q40_00731).
L-Glutamate <=> L-Glutamine. L-Glutamine + H2O <=> L-Glutamate + Ammonia (R00256, EC 3.5.1.2, 6.3.5.5). Catalysed by glutaminase: glsA1 (A3Q40_00532), glsA (A3Q40_01531); carbamoyl-phosphate synthase large subunit: carB_1; carbamoyl-phosphate synthase small subunit: carA; phosphoribosylformylglycinamidine synthase subunit PurQ / glutaminase: purQ.
L-Glutamate <=> D-Glutamate (R00260, EC 5.1.1.3). Catalysed by glutamate racemase: murI (A3Q40_00398).
2-Oxoglutarate <=> L-Glutamate. 2 L-Glutamate + NADP+ <=> L-Glutamine + 2-Oxoglutarate + NADPH + H+ (R00114, EC 1.4.1.13). Catalysed by glutamate synthase (NADPH) large chain: gltB; glutamate synthase (NADPH) small chain: gltD.
L-Glutamate <=> (S)-1-Pyrroline-5-carboxylate. (S)-1-Pyrroline-5-carboxylate + NAD+ + 2 H2O <=> L-Glutamate + NADH + H+ (R00707, EC 1.2.1.88). Catalysed by 1-pyrroline-5-carboxylate dehydrogenase: rocA1.
2-Oxoglutarate <=> L-Glutamate. L-Glutamate + NAD+ + H2O <=> 2-Oxoglutarate + Ammonia + NADH + H+ (R00243, EC 1.4.1.2). Catalysed by glutamate dehydrogenase: gdh (A3Q40_00962).
L-erythro-4-Hydroxyglutamate <=> L-1-Pyrroline-3-hydroxy-5-carboxylate. L-1-Pyrroline-3-hydroxy-5-carboxylate + NAD+ + 2 H2O <=> L-erythro-4-Hydroxyglutamate + NADH + H+ (R04444, EC 1.2.1.88). Catalysed by 1-pyrroline-5-carboxylate dehydrogenase: rocA1.
L-erythro-4-Hydroxyglutamate <=> L-1-Pyrroline-3-hydroxy-5-carboxylate. L-1-Pyrroline-3-hydroxy-5-carboxylate + NADP+ + 2 H2O <=> L-erythro-4-Hydroxyglutamate + NADPH + H+ (R04445, EC 1.2.1.88). Catalysed by 1-pyrroline-5-carboxylate dehydrogenase: rocA1.
L-erythro-4-Hydroxyglutamate <=> L-4-Hydroxyglutamate semialdehyde. L-erythro-4-Hydroxyglutamate + NADH + H+ <=> L-4-Hydroxyglutamate semialdehyde + NAD+ + H2O (R05051, EC 1.2.1.88). Catalysed by 1-pyrroline-5-carboxylate dehydrogenase: rocA1.
Glyoxylate <=> Glycolate. Glycolate + Acceptor <=> Glyoxylate + Reduced acceptor (R00476, EC 1.1.99.14). Catalysed by glycolate dehydrogenase FAD-linked subunit: A3Q40_00760.
Pyridoxine <=> Pyridoxine phosphate. ATP + Pyridoxine <=> ADP + Pyridoxine phosphate (R01909, EC 2.7.1.35). Catalysed by pyridoxine kinase: pdxK (A3Q40_03209).
Glycine <=> L-Threonine. L-Threonine <=> Glycine + Acetaldehyde (R00751, EC 4.1.2.48). Catalysed by threonine aldolase: ltaA (A3Q40_02847).
Pyruvate <=> (S)-Lactate. (S)-Lactate + 2 Ferricytochrome c <=> Pyruvate + 2 Ferrocytochrome c + 2 H+ (R00196, EC 1.1.2.3). Catalysed by L-lactate dehydrogenase (cytochrome): lldD (A3Q40_00901).
(S)-Lactate <=> Acetate. (S)-Lactate + Oxygen <=> Acetate + CO2 + H2O (R00319, EC 1.13.12.4). Catalysed by lactate 2-monooxygenase: A3Q40_03612.
Acetate <=> Acetyl-CoA. ATP + Acetate + CoA <=> ADP + Acetyl-CoA + Orthophosphate (R00229, EC 6.2.1.13). Catalysed by acetate---CoA ligase (ADP-forming): A3Q40_03519.
Acetate <=> Acetyl adenylate. ATP + Acetate <=> Diphosphate + Acetyl adenylate (R00316, EC 6.2.1.1). Catalysed by acetyl-CoA synthetase: acsA_1, acsA_4.
Acetyl adenylate <=> Acetyl-CoA. Acetyl adenylate + CoA <=> AMP + Acetyl-CoA (R00236, EC 6.2.1.1). Catalysed by acetyl-CoA synthetase: acsA_1, acsA_4.
Acetaldehyde <=> Acetate. Acetaldehyde + NAD+ + H2O <=> Acetate + NADH + H+ (R00710, EC 1.2.1.3). Catalysed by aldehyde dehydrogenase (NAD+): aldY.
Acetaldehyde <=> Acetate. Acetaldehyde + NADP+ + H2O <=> Acetate + NADPH + H+ (R00711, EC 1.2.1.-). Catalysed by aldehyde dehydrogenase: thcA (A3Q40_00437).
Acetyl phosphate <=> Acetate. Acetyl phosphate + H2O <=> Acetate + Orthophosphate (R00317, EC 3.6.1.7). Catalysed by acylphosphatase: acyP (A3Q40_01340).
Pyruvate <=> Acetyl-CoA. Pyruvate + CoA + NAD+ <=> Acetyl-CoA + CO2 + NADH + H+ (R00209, EC 1.2.1.104). Catalysed by pyruvate dehydrogenase E1 component: aceE_1 (A3Q40_01114), aceE_2 (A3Q40_02464); dihydrolipoyl dehydrogenase: lpdC; pyruvate dehydrogenase E2 component (dihydrolipoyllysine-residue acetyltransferase): dlaT (A3Q40_01156).
D-Alanine <=> D-Alanyl-D-alanine. ATP + 2 D-Alanine <=> ADP + Orthophosphate + D-Alanyl-D-alanine (R01150, EC 6.3.2.4). Catalysed by D-alanine-D-alanine ligase: ddl (A3Q40_01321), vanB (A3Q40_02460).
Pyruvate <=> Mercaptopyruvate. Mercaptopyruvate + Thioredoxin <=> Hydrogen sulfide + Pyruvate + Thioredoxin disulfide (R03105, EC 2.8.1.2). Catalysed by thiosulfate/3-mercaptopyruvate sulfurtransferase: sseA (A3Q40_02061), sseB (A3Q40_02512), A3Q40_02792.
L-Cysteine + [Enzyme]-cysteine <=> [Enzyme]-S-sulfanylcysteine. [Enzyme]-cysteine + L-Cysteine <=> [Enzyme]-S-sulfanylcysteine + L-Alanine (R07460, EC 2.8.1.7). Catalysed by cysteine desulfurase: iscS (A3Q40_01290).
3-Sulfino-L-alanine <=> Hypotaurine. 3-Sulfino-L-alanine <=> Hypotaurine + CO2 (R02466, EC 4.1.1.15). Catalysed by glutamate decarboxylase: gadA.
Taurine <=> L-Cysteate. L-Cysteate <=> Taurine + CO2 (R01682, EC 4.1.1.15). Catalysed by glutamate decarboxylase: gadA.
Phosphoenolpyruvate <=> Pyruvate. Nucleoside triphosphate + Pyruvate <=> NDP + Phosphoenolpyruvate (R02320, EC 2.7.1.40). Catalysed by pyruvate kinase: pyk.
Phosphoenolpyruvate <=> Enolpyruvoyl-2-diphospho-5'-guanosine. Phosphoenolpyruvate + GTP <=> Enolpyruvoyl-2-diphospho-5'-guanosine + Diphosphate (R12646, EC 2.7.7.105). Catalysed by 2-phospho-L-lactate/phosphoenolpyruvate guanylyltransferase: cofC.
Enolpyruvoyl-2-diphospho-5'-guanosine <=> Dehydro coenzyme F420-0. Enolpyruvoyl-2-diphospho-5'-guanosine + 7,8-Didemethyl-8-hydroxy-5-deazariboflavin <=> GMP + Dehydro coenzyme F420-0 (R12648, EC 2.7.8.28). Catalysed by LPPG:FO 2-phospho-L-lactate transferase: cofD.
Dehydro coenzyme F420-0 <=> Coenzyme F420-0. Coenzyme F420-0 + FMN <=> Dehydro coenzyme F420-0 + Reduced FMN (R12720, EC 1.3.8.17). Catalysed by dehydro coenzyme F420 reductase / coenzyme F420-0:L-glutamate ligase / coenzyme F420-1:gamma-L-glutamate ligase: fbiB_2.
Oxaloacetate <=> L-Aspartate. L-Aspartate + H2O + Oxygen <=> Oxaloacetate + Ammonia + Hydrogen peroxide (R00357, EC 1.4.3.16). Catalysed by L-aspartate oxidase: nadB.
Glyoxylate <=> Glycolate. Glycolate + NAD+ <=> Glyoxylate + NADH + H+ (R00717, EC 1.1.1.26). Catalysed by glyoxylate reductase: A3Q40_01825.
2-Oxoglutarate <=> Succinyl-CoA. 2-Oxoglutarate + CoA + NAD+ <=> Succinyl-CoA + CO2 + NADH + H+ (R08549, EC 1.2.1.105). Catalysed by dihydrolipoyl dehydrogenase: lpdC; multifunctional 2-oxoglutarate metabolism enzyme: kgd.
D-Glutamate <=> D-Glutamine. D-Glutamine + H2O <=> D-Glutamate + Ammonia (R01579, EC 3.5.1.2). Catalysed by glutaminase: glsA1, glsA; phosphoribosylformylglycinamidine synthase subunit PurQ / glutaminase: purQ.
(3S)-Citramalyl-CoA <=> Itaconyl-CoA. (3S)-Citramalyl-CoA <=> Itaconyl-CoA + H2O (R02491, EC 4.2.1.56). Catalysed by itaconyl-CoA hydratase: mch_1 (A3Q40_00682).
Succinate semialdehyde <=> 2,4-Dihydroxyhept-2-enedioate. Succinate semialdehyde + Pyruvate <=> 2,4-Dihydroxyhept-2-enedioate (R01647, EC 4.1.2.52). Catalysed by 4-hydroxy-2-oxoheptanedioate aldolase: garL (A3Q40_00695).
2-Methylpropanoyl-CoA <=> 2-Methylprop-2-enoyl-CoA. 2-Methylpropanoyl-CoA + Acceptor <=> 2-Methylprop-2-enoyl-CoA + Reduced acceptor (R02661, EC 1.3.8.5, 1.3.8.7). Catalysed by acyl-CoA dehydrogenase: mmgC_1, acdA_2, bbsG_1, bcd_1, bbsG_2, A3Q40_03067, acdA_5; short-chain 2-methylacyl-CoA dehydrogenase: acdA_1 (A3Q40_00066).
2-Methylprop-2-enoyl-CoA <=> (S)-3-Hydroxyisobutyryl-CoA. 2-Methylprop-2-enoyl-CoA + H2O <=> (S)-3-Hydroxyisobutyryl-CoA (R04224, EC 4.2.1.17). Catalysed by enoyl-CoA hydratase: A3Q40_01278; 3-hydroxyacyl-CoA dehydrogenase / enoyl-CoA hydratase / 3-hydroxybutyryl-CoA epimerase: fadJ_3.
(S)-3-Hydroxyisobutyrate <=> (S)-Methylmalonate semialdehyde. (S)-3-Hydroxyisobutyrate + NAD+ <=> (S)-Methylmalonate semialdehyde + NADH + H+ (R05066, EC 1.1.1.31). Catalysed by 3-hydroxyisobutyrate dehydrogenase: mmsB (A3Q40_00792), garR (A3Q40_03728).
(S)-Methylmalonate semialdehyde <=> Propanoyl-CoA. (S)-Methylmalonate semialdehyde + CoA + NAD+ <=> Propanoyl-CoA + CO2 + NADH + H+ (R00935, EC 1.2.1.27). Catalysed by malonate-semialdehyde dehydrogenase (acetylating) / methylmalonate-semialdehyde dehydrogenase: bauC_1, bauC_2.
(S)-Methylmalonate semialdehyde <=> Methylmalonate. (S)-Methylmalonate semialdehyde + NAD+ + H2O <=> Methylmalonate + NADH + H+ (R03869, EC 1.2.1.3). Catalysed by aldehyde dehydrogenase (NAD+): aldY.
2-Methylpropanoyl-CoA <=> [Dihydrolipoyllysine-residue (2-methylpropanoyl)transferase] S-(2-methylpropanoyl)dihydrolipoyllysine. 2-Methylpropanoyl-CoA + Enzyme N6-(dihydrolipoyl)lysine <=> CoA + [Dihydrolipoyllysine-residue (2-methylpropanoyl)transferase] S-(2-methylpropanoyl)dihydrolipoyllysine (R02662, EC 2.3.1.168). Catalysed by 2-oxoisovalerate dehydrogenase E2 component (dihydrolipoyl transacylase): pdhC.
2-Phenylacetamide <=> Phenylacetic acid. 2-Phenylacetamide + H2O <=> Phenylacetic acid + Ammonia (R02540, EC 3.5.1.4). Catalysed by amidase: nylA (A3Q40_00917), amiC_1 (A3Q40_01121), amiB2 (A3Q40_03268).
3-Fumarylpyruvate <=> Fumarate + Pyruvate. 3-Fumarylpyruvate + H2O <=> Fumarate + Pyruvate (R01085, EC 3.7.1.5). Catalysed by acylpyruvate hydrolase: A3Q40_02704.
L-Phenylalanine <=> 2-Phenylacetamide. L-Phenylalanine + Oxygen <=> 2-Phenylacetamide + CO2 (R00698, EC 1.11.1.21). Catalysed by catalase-peroxidase: katG (A3Q40_01782).
4-Hydroxyphenylacetate <=> 3,4-Dihydroxyphenylacetate. 4-Hydroxyphenylacetate + Oxygen + NADH + H+ <=> 3,4-Dihydroxyphenylacetate + NAD+ + H2O (R02698, EC 1.14.14.9). Catalysed by 4-hydroxyphenylacetate 3-monooxygenase: nphA1 (A3Q40_03004).
Mandelonitrile <=> Prunasin. Prunasin + H2O <=> Mandelonitrile + D-Glucose (R02558, EC 3.2.1.21). Catalysed by beta-glucosidase: bglB (A3Q40_02203).
Prunasin <=> Amygdalin. Prunasin + D-Glucose <=> Amygdalin + H2O (R02985, EC 3.2.1.21). Catalysed by beta-glucosidase: bglB.
Quercetin <=> Isoquercitrin. Isoquercitrin + H2O <=> Quercetin + beta-D-Glucose (R13065, EC 3.2.1.21). Catalysed by beta-glucosidase: bglB.
4-Coumaryl alcohol <=> p-Hydroxyphenyl lignin (R04007, EC 1.11.1.21). Catalysed by catalase-peroxidase: katG.
Coniferyl alcohol <=> Guaiacyl lignin (R02596, EC 1.11.1.21). Catalysed by catalase-peroxidase: katG.
Sinapyl alcohol <=> Syringyl lignin (R03919, EC 1.11.1.21). Catalysed by catalase-peroxidase: katG.
Itaconate <=> Itaconyl-CoA. ATP + Itaconate + CoA <=> ADP + Orthophosphate + Itaconyl-CoA (R02404, EC 6.2.1.5). Catalysed by succinyl-CoA synthetase alpha subunit: sucD; succinyl-CoA synthetase beta subunit: sucC.
2-Deoxy-5-keto-D-gluconic acid 6-phosphate <=> 2-Deoxy-5-keto-D-gluconic acid. 2-Deoxy-5-keto-D-gluconic acid + ATP <=> 2-Deoxy-5-keto-D-gluconic acid 6-phosphate + ADP (R05661, EC 2.7.1.92). Catalysed by 5-dehydro-2-deoxygluconokinase: iolC (A3Q40_02128).
D-Fructose 6-phosphate <=> D-Fructose 1,6-bisphosphate. Diphosphate + D-Fructose 6-phosphate <=> Orthophosphate + D-Fructose 1,6-bisphosphate (R00764, EC 2.7.1.90). Catalysed by ATP-dependent phosphofructokinase / diphosphate-dependent phosphofructokinase: pfp.
GTP <=> GMP. GTP + H2O <=> GMP + Diphosphate (R00426, EC 3.6.1.9). Catalysed by nucleoside triphosphate diphosphatase: mazG.
GTP <=> Guanosine 3'-diphosphate 5'-triphosphate. ATP + GTP <=> AMP + Guanosine 3'-diphosphate 5'-triphosphate (R00429, EC 2.7.6.5). Catalysed by GTP diphosphokinase / guanosine-3',5'-bis(diphosphate) 3'-diphosphatase: relA (A3Q40_01581); GTP pyrophosphokinase: ywaC_1 (A3Q40_00415).
Guanosine 3'-diphosphate 5'-triphosphate <=> Guanosine 3',5'-bis(diphosphate). Guanosine 3'-diphosphate 5'-triphosphate + H2O <=> Guanosine 3',5'-bis(diphosphate) + Orthophosphate (R03409, EC 3.6.1.11, 3.6.1.40). Catalysed by exopolyphosphatase / guanosine-5'-triphosphate,3'-diphosphate pyrophosphatase: gppA_1 (A3Q40_00247), gppA_2 (A3Q40_02516).
Guanosine 3',5'-bis(diphosphate) <=> GDP. Guanosine 3',5'-bis(diphosphate) + H2O <=> GDP + Diphosphate (R00336, EC 3.1.7.2). Catalysed by GTP diphosphokinase / guanosine-3',5'-bis(diphosphate) 3'-diphosphatase: relA.
GDP <=> GTP. GTP + Pyruvate <=> GDP + Phosphoenolpyruvate (R00430, EC 2.7.1.40). Catalysed by pyruvate kinase: pyk.
GTP <=> 3',5'-Cyclic GMP. GTP <=> 3',5'-Cyclic GMP + Diphosphate (R00434, EC 4.6.1.1). Catalysed by adenylate cyclase: cyaB_1 (A3Q40_00031), cyaA (A3Q40_02986), A3Q40_03924.
Guanosine <=> Guanine. Guanosine + H2O <=> Guanine + D-Ribose (R01677, EC 3.2.2.1). Catalysed by purine nucleosidase: rihA (A3Q40_01692).
Guanine <=> GMP. GMP + Diphosphate <=> Guanine + 5-Phospho-alpha-D-ribose 1-diphosphate (R01229, EC 2.4.2.8). Catalysed by hypoxanthine phosphoribosyltransferase: hpt (A3Q40_03269).
Xanthosine <=> Xanthine. Xanthosine + H2O <=> Xanthine + D-Ribose (R02143, EC 3.2.2.1). Catalysed by purine nucleosidase: rihA.
Xanthine <=> Xanthosine 5'-phosphate. Xanthosine 5'-phosphate + Diphosphate <=> Xanthine + 5-Phospho-alpha-D-ribose 1-diphosphate (R02142, EC 2.4.2.8). Catalysed by hypoxanthine phosphoribosyltransferase: hpt.
Xanthosine 5'-phosphate <=> Xanthosine. Xanthosine 5'-phosphate + H2O <=> Xanthosine + Orthophosphate (R02719, EC 3.1.3.5). Catalysed by 5'-nucleotidase: nagD; 5'/3'-nucleotidase: surE.
Xanthosine <=> Xanthine. Xanthosine + Orthophosphate <=> Xanthine + alpha-D-Ribose 1-phosphate (R02297, EC 2.4.2.1). Catalysed by purine-nucleoside phosphorylase: punA.
dGTP <=> dGMP. dGTP + H2O <=> dGMP + Diphosphate (R01855, EC 3.6.1.-). Catalysed by XTP/dITP diphosphohydrolase: A3Q40_00850.
dGTP <=> Deoxyguanosine. dGTP + H2O <=> Deoxyguanosine + Triphosphate (R01856, EC 3.1.5.1). Catalysed by dGTPase: dgt (A3Q40_01084).
Deoxyguanosine <=> dGMP. dGMP + H2O <=> Deoxyguanosine + Orthophosphate (R01968, EC 3.1.3.5). Catalysed by 5'-nucleotidase: nagD; 5'/3'-nucleotidase: surE.
Deoxyguanosine <=> Guanine. Deoxyguanosine + Orthophosphate <=> Guanine + 2-Deoxy-D-ribose 1-phosphate (R01969, EC 2.4.2.1). Catalysed by purine-nucleoside phosphorylase: punA.
Dihydrofolate <=> Folate. Dihydrofolate + NAD+ <=> Folate + NADH + H+ (R02235, EC 1.5.1.3). Catalysed by dihydrofolate reductase: folA.
Folate <=> Tetrahydrofolate. Tetrahydrofolate + 2 NAD+ <=> Folate + 2 NADH + 2 H+ (R00937, EC 1.5.1.3). Catalysed by dihydrofolate reductase: folA.
Tetrahydrofolate <=> 10-Formyltetrahydrofolate. 10-Formyltetrahydrofolate + H2O <=> Formate + Tetrahydrofolate (R00944, EC 3.5.1.10). Catalysed by formyltetrahydrofolate deformylase: purU (A3Q40_00224).
Folinic acid <=> 5,10-Methenyltetrahydrofolate. ATP + Folinic acid + H+ <=> ADP + Orthophosphate + 5,10-Methenyltetrahydrofolate (R02301, EC 6.3.3.2). Catalysed by 5-formyltetrahydrofolate cyclo-ligase: A3Q40_02581.
Tetrahydrofolate <=> 10-Formyltetrahydrofolate. L-Methionyl-tRNA + 10-Formyltetrahydrofolate <=> Tetrahydrofolate + N-Formylmethionyl-tRNA (R03940, EC 2.1.2.9). Catalysed by methionyl-tRNA formyltransferase: fmt_1 (A3Q40_01092), fmt_2 (A3Q40_01624).
Tetrahydrofolate <=> 5,10-Methenyltetrahydrofolate. 5'-Phosphoribosylglycinamide + 5,10-Methenyltetrahydrofolate + H2O <=> 5'-Phosphoribosyl-N-formylglycinamide + Tetrahydrofolate (R04326, EC 2.1.2.2). Catalysed by phosphoribosylglycinamide formyltransferase 1: purN.
Folate <=> Tetrahydrofolate. Tetrahydrofolate + 2 NADP+ <=> Folate + 2 NADPH + 2 H+ (R00940, EC 1.5.1.3). Catalysed by dihydrofolate reductase: folA.
Dihydrofolate <=> Folate. Dihydrofolate + NADP+ <=> Folate + NADPH + H+ (R02236, EC 1.5.1.3). Catalysed by dihydrofolate reductase: folA.
L-Methionine <=> Methanethiol. O-Acetyl-L-homoserine + Methanethiol <=> L-Methionine + Acetate (R00651, EC 2.5.1.49). Catalysed by O-acetylhomoserine (thiol)-lyase: mdeA (A3Q40_02142).
Thiosulfate <=> Sulfite. Thiosulfate + Cyanide ion <=> Sulfite + Thiocyanate (R01931, EC 2.8.1.1). Catalysed by thiosulfate/3-mercaptopyruvate sulfurtransferase: sseA, sseB, A3Q40_02792.
Adenylyl sulfate <=> P1,P4-Bis(5'-adenosyl)tetraphosphate. Adenylyl sulfate + ATP <=> Sulfate + P1,P4-Bis(5'-adenosyl)tetraphosphate (R01618, EC 2.7.7.53). Catalysed by ATP adenylyltransferase: A3Q40_01563.
AMP <=> Adenosine. ATP + Adenosine <=> ADP + AMP (R00185, EC 2.7.1.20). Catalysed by adenosine kinase: adoK (A3Q40_01166).
Adenosine <=> Adenine. Adenosine + H2O <=> Adenine + D-Ribose (R01245, EC 3.2.2.1). Catalysed by purine nucleosidase: rihA.
Adenosine <=> Adenine. Adenosine + Orthophosphate <=> Adenine + alpha-D-Ribose 1-phosphate (R01561, EC 2.4.2.1). Catalysed by purine-nucleoside phosphorylase: punA; purine-nucleoside/S-methyl-5'-thioadenosine phosphorylase / adenosine deaminase: A3Q40_01220.
AMP <=> Adenine. AMP + Diphosphate <=> Adenine + 5-Phospho-alpha-D-ribose 1-diphosphate (R00190, EC 2.4.2.7). Catalysed by adenine phosphoribosyltransferase: apt (A3Q40_01580).
P1,P4-Bis(5'-adenosyl)tetraphosphate <=> ADP. ADP + ATP <=> Orthophosphate + P1,P4-Bis(5'-adenosyl)tetraphosphate (R00126, EC 2.7.7.53). Catalysed by ATP adenylyltransferase: A3Q40_01563.
ATP <=> AMP. ATP + H2O <=> AMP + Diphosphate (R00087, EC 3.6.1.9). Catalysed by nucleoside triphosphate diphosphatase: mazG.
ATP <=> 3',5'-Cyclic AMP. ATP <=> 3',5'-Cyclic AMP + Diphosphate (R00089, EC 4.6.1.1). Catalysed by adenylate cyclase: cyaB_1, cyaA, A3Q40_03924.
dATP <=> dADP. dATP + Pyruvate <=> dADP + Phosphoenolpyruvate (R01138, EC 2.7.1.40). Catalysed by pyruvate kinase: pyk.
dADP <=> dAMP. ATP + dAMP <=> ADP + dADP (R01547, EC 2.7.4.3). Catalysed by adenylate kinase: adk.
dAMP <=> Deoxyadenosine. dAMP + H2O <=> Deoxyadenosine + Orthophosphate (R02088, EC 3.1.3.5). Catalysed by 5'-nucleotidase: nagD; 5'/3'-nucleotidase: surE.
Deoxyadenosine <=> Deoxyinosine. Deoxyadenosine + H2O <=> Deoxyinosine + Ammonia (R02556, EC 3.5.4.4). Catalysed by adenosine deaminase: add.
Deoxyadenosine <=> Adenine. Deoxyadenosine + Orthophosphate <=> Adenine + 2-Deoxy-D-ribose 1-phosphate (R02557, EC 2.4.2.1). Catalysed by purine-nucleoside phosphorylase: punA.
Dimethyl sulfone <=> Methanesulfonic acid. Dimethyl sulfone + 2 Reduced FMN + 2 Oxygen <=> Methanesulfonic acid + Formaldehyde + 2 FMN + 2 H2O (R10203, EC 1.14.14.35). Catalysed by dimethylsulfone monooxygenase: msuD (A3Q40_02630).
Methanesulfonic acid <=> Sulfite. Methanesulfonic acid + Reduced FMN + Oxygen <=> FMN + Sulfite + H2O + Formaldehyde (R10206, EC 1.14.14.34, 1.14.14.5). Catalysed by alkanesulfonate monooxygenase: ssuD_1 (A3Q40_00609), ssuD_2 (A3Q40_00748).
Cob(I)yrinate a,c diamide <=> Adenosyl cobyrinate a,c diamide. Cob(I)yrinate a,c diamide + ATP <=> Adenosyl cobyrinate a,c diamide + Triphosphate (R05220, EC 2.5.1.17). Catalysed by cob(I)alamin adenosyltransferase: A3Q40_00820; cob(I)alamin adenosyltransferase: cobO.
1-(5'-Phosphoribosyl)-5-amino-4-imidazolecarboxamide <=> 5-Amino-4-imidazolecarboxyamide. 1-(5'-Phosphoribosyl)-5-amino-4-imidazolecarboxamide + Diphosphate <=> 5-Amino-4-imidazolecarboxyamide + 5-Phospho-alpha-D-ribose 1-diphosphate (R04378, EC 2.4.2.7). Catalysed by adenine phosphoribosyltransferase: apt.
Inosine <=> Hypoxanthine. Inosine + H2O <=> Hypoxanthine + D-Ribose (R01770, EC 3.2.2.1). Catalysed by purine nucleosidase: rihA.
Hypoxanthine <=> Deoxyinosine. Deoxyinosine + Orthophosphate <=> Hypoxanthine + 2-Deoxy-D-ribose 1-phosphate (R02748, EC 2.4.2.1). Catalysed by purine-nucleoside phosphorylase: punA.
IMP <=> Hypoxanthine. IMP + Diphosphate <=> Hypoxanthine + 5-Phospho-alpha-D-ribose 1-diphosphate (R01132, EC 2.4.2.8). Catalysed by hypoxanthine phosphoribosyltransferase: hpt.
IMP <=> GMP. IMP + Ammonia + NADP+ <=> GMP + NADPH + H+ (R01134, EC 1.7.1.7). Catalysed by GMP reductase: guaB1 (A3Q40_01806).
Dimethylallyl diphosphate <=> tRNA containing 6-isopentenyladenosine. Dimethylallyl diphosphate + tRNA adenine <=> Diphosphate + tRNA containing 6-isopentenyladenosine (R01122, EC 2.5.1.75). Catalysed by tRNA dimethylallyltransferase: miaA (A3Q40_01469).
3-Methyl-2-oxobutanoic acid <=> L-Valine. L-Valine + Pyruvate <=> 3-Methyl-2-oxobutanoic acid + L-Alanine (R01215, EC 2.6.1.66). Catalysed by alanine-synthesizing transaminase: aspC_2.
3-Methyl-2-oxobutanoic acid <=> [Dihydrolipoyllysine-residue (2-methylpropanoyl)transferase] S-(2-methylpropanoyl)dihydrolipoyllysine. 3-Methyl-2-oxobutanoic acid + Enzyme N6-(lipoyl)lysine <=> [Dihydrolipoyllysine-residue (2-methylpropanoyl)transferase] S-(2-methylpropanoyl)dihydrolipoyllysine + CO2 (R01701, EC 1.2.4.4). Catalysed by 2-oxoisovalerate dehydrogenase E1 component subunit alpha: bkdA; 2-oxoisovalerate dehydrogenase E1 component subunit beta: bkdB.
2-Oxobutanoate <=> 2-(alpha-Hydroxypropyl)thiamine diphosphate. 2-Oxobutanoate + Thiamin diphosphate <=> 2-(alpha-Hydroxypropyl)thiamine diphosphate + CO2 (R10996, EC 1.2.4.4). Catalysed by 2-oxoisovalerate dehydrogenase E1 component subunit alpha: bkdA; 2-oxoisovalerate dehydrogenase E1 component subunit beta: bkdB.
2-(alpha-Hydroxypropyl)thiamine diphosphate <=> Enzyme N6-(S-propyldihydrolipoyl)lysine. 2-(alpha-Hydroxypropyl)thiamine diphosphate + Enzyme N6-(lipoyl)lysine <=> Enzyme N6-(S-propyldihydrolipoyl)lysine + Thiamin diphosphate (R10997, EC 1.2.4.4). Catalysed by 2-oxoisovalerate dehydrogenase E1 component subunit alpha: bkdA; 2-oxoisovalerate dehydrogenase E1 component subunit beta: bkdB.
(S)-3-Methyl-2-oxopentanoic acid <=> [Dihydrolipoyllysine-residue (2-methylpropanoyl)transferase] S-(2-methylbutanoyl)dihydrolipoyllysine. (S)-3-Methyl-2-oxopentanoic acid + Enzyme N6-(lipoyl)lysine <=> [Dihydrolipoyllysine-residue (2-methylpropanoyl)transferase] S-(2-methylbutanoyl)dihydrolipoyllysine + CO2 (R04225, EC 1.2.4.4). Catalysed by 2-oxoisovalerate dehydrogenase E1 component subunit alpha: bkdA; 2-oxoisovalerate dehydrogenase E1 component subunit beta: bkdB.
(S)-2-Methylbutanoyl-CoA <=> [Dihydrolipoyllysine-residue (2-methylpropanoyl)transferase] S-(2-methylbutanoyl)dihydrolipoyllysine. (S)-2-Methylbutanoyl-CoA + Enzyme N6-(dihydrolipoyl)lysine <=> CoA + [Dihydrolipoyllysine-residue (2-methylpropanoyl)transferase] S-(2-methylbutanoyl)dihydrolipoyllysine (R03174, EC 2.3.1.168). Catalysed by 2-oxoisovalerate dehydrogenase E2 component (dihydrolipoyl transacylase): pdhC.
D-Fructose <=> D-Fructose 6-phosphate. ATP + D-Fructose <=> ADP + D-Fructose 6-phosphate (R00760, EC 2.7.1.4). Catalysed by fructokinase: kdgK_2 (A3Q40_02725).
D-Fructose 1-phosphate <=> Glycerone phosphate. D-Fructose 1-phosphate <=> Glycerone phosphate + D-Glyceraldehyde (R02568, EC 4.1.2.13). Catalysed by fructose-bisphosphate aldolase, class II: fba_1, fba_2.
D-Fructose 1-phosphate <=> D-Fructose 1,6-bisphosphate. ATP + D-Fructose 1-phosphate <=> ADP + D-Fructose 1,6-bisphosphate (R13203, EC 2.7.1.56). Catalysed by 1-phosphofructokinase: pfkB_1 (A3Q40_01476), pfkB_2 (A3Q40_02152).
D-Fructose <=> D-Fructose 1-phosphate. Protein N(pi)-phospho-L-histidine + D-Fructose <=> Protein histidine + D-Fructose 1-phosphate (R03232, EC 2.7.1.202). Catalysed by fructose PTS system EIIBC or EIIC component: fruA (A3Q40_01475).
alpha-D-Glucose <=> beta-D-Glucose (R01602, EC 5.1.3.3). Catalysed by aldose 1-epimerase: galM.
beta-D-Glucose <=> beta-D-Glucose 6-phosphate. ATP + beta-D-Glucose <=> ADP + beta-D-Glucose 6-phosphate (R01600, EC 2.7.1.2). Catalysed by glucokinase: mak, glkA.

Name of this pathway: Metabolic pathways - Rhodococcus sp. PBTS 1
KEGG pathway rhu01100
